Arginine and proline metabolism in Aliivibrio salmonicida (strain LFI1238)
Subsystem of Path2Models BMID000000141754, a genome-scale metabolic model of Aliivibrio salmonicida (strain LFI1238). It holds 49 reactions and 35 genes.
The model assigns no subsystems; reactions are grouped by the KEGG pathway of their KEGG reaction, so a group may be only a fragment of its pathway. Arrows are two-way because the pipeline did not curate directions.

1. L-Glutamate:ammonia ligase (ADP-forming), EC 6.3.1.2
   H(+) + L-glutamine zwitterion + ADP + phosphate ⇌ NH4(+) + ATP + L-glutamate  (intracellular)
   Genes: VSAL_I2940 or VSAL_I0536

2. L-Glutamine amidohydrolase, EC 1.4.1.13, 1.4.7.1, 3.5.1.2, 3.5.1.38, 4.3.3.6, 6.3.5.4, 6.3.5.5
   H2O + L-glutamine zwitterion ⇌ NH4(+) + L-glutamate  (intracellular)
   Genes: VSAL_I0536 or VSAL_I2940

3. (S)-1-pyrroline-5-carboxylate:NAD+ oxidoreductase, EC 1.5.1.-, 1.5.1.12
   2 H2O + (S)-1-pyrroline-5-carboxylate + NAD(+) ⇌ H(+) + NADH(2-) + L-glutamate  (intracellular)
   Genes: VSAL_II0819

4. (S)-1-pyrroline-5-carboxylate:NADP+ oxidoreductase, EC 1.5.1.12
   2 H2O + (S)-1-pyrroline-5-carboxylate + NADP(+) ⇌ H(+) + NADPH + L-glutamate  (intracellular)
   Genes: VSAL_II0819

5. acetyl-CoA:L-glutamate N-acetyltransferase, EC 2.1.4.1, 2.3.1.1
   H(+) + CoA + N-acetyl-L-glutamate(2-) ⇌ acetyl-CoA(4-) + L-glutamate  (intracellular)
   Genes: VSAL_I0685 or VSAL_I2710

6. acetyl-CoA:putrescine N-acetyltransferase, EC 2.3.1.57
   H(+) + N-acetylputrescinium + CoA ⇌ putrescine + acetyl-CoA(4-)  (intracellular)
   Genes: VSAL_II0440

7. L-ornithine carboxy-lyase (putrescine-forming), EC 4.1.1.17
   H(+) + L-ornithinium(1+) ⇌ putrescine + CO(2)  (intracellular)
   Genes: VSAL_II1066

8. L-arginine carboxy-lyase (agmatine-forming), EC 4.1.1.19
   H(+) + L-argininium(1+) ⇌ CO(2) + agmatinium(2+)  (intracellular)
   Genes: VSAL_II0254

9. N2-succinyl-L-arginine iminohydrolase (decarboxylating), EC 2.6.1.69, 3.5.3.23
   2 H(+) + N(2)-(3-carboxylatopropionyl)-L-arginine(1-) + 2 H2O ⇌ N(2)-succinyl-L-ornithinate(1-) + CO(2) + 2 NH4(+)  (intracellular)
   Genes: VSAL_II0073

10. carboxyspermidine carboxy-lyase (spermidine-forming), EC 4.1.1.-, 4.1.1.96
   H(+) + carboxyspermidine ⇌ spermidine(3+) + CO(2)  (intracellular)
   Genes: VSAL_I2136

11. carboxynorspermidine carboxy-lyase (norspermidine-forming), EC 4.1.1.-, 4.1.1.96
   H(+) + carboxynorspermidine ⇌ CO(2) + bis(3-azaniumylpropyl)azanium  (intracellular)
   Genes: VSAL_I2136

12. L-Arginine iminohydrolase, EC 3.5.3.15, 3.5.3.6
   H2O + L-argininium(1+) ⇌ NH4(+) + L-citrulline zwitterion  (intracellular)
   Genes: VSAL_I0521

13. L-Citrulline:L-aspartate ligase (AMP-forming), EC 6.3.4.5
   H(+) + diphosphate(3-) + AMP + (N(omega)-L-arginino)succinate(1-) ⇌ L-citrulline zwitterion + ATP + L-aspartate(1-)  (intracellular)
   Genes: VSAL_I2758

14. Carbamoyl-phosphate:L-ornithine carbamoyltransferase, EC 2.1.3.3
   H(+) + L-citrulline zwitterion + phosphate ⇌ L-ornithinium(1+) + carbamoyl phosphate(2-)  (intracellular)
   Genes: VSAL_I0520

15. N2-Acetyl-L-ornithine amidohydrolase, EC 3.5.1.14, 3.5.1.16
   H2O + N(2)-acetyl-L-ornithine zwitterion ⇌ L-ornithinium(1+) + acetate  (intracellular)
   Genes: VSAL_I2755

16. N2-Acetyl-L-ornithine:L-glutamate N-acetyltransferase, EC 2.3.1.35
   L-ornithinium(1+) + N-acetyl-L-glutamate(2-) ⇌ N(2)-acetyl-L-ornithine zwitterion + L-glutamate  (intracellular)
   Genes: VSAL_I2755

17. N2-Acetyl-L-ornithine:2-oxoglutarate aminotransferase, EC 2.6.1.11
   2-oxoglutarate + N(2)-acetyl-L-ornithine zwitterion ⇌ 2-acetamido-5-oxopentanoate + L-glutamate  (intracellular)
   Genes: VSAL_I2733

18. N-acetyl-L-glutamate-5-semialdehyde:NADP+ 5-oxidoreductase (phosphrylating), EC 1.2.1.38
   H(+) + N-acetyl-L-gamma-glutamyl phosphate(3-) + NADPH ⇌ 2-acetamido-5-oxopentanoate + NADP(+) + phosphate  (intracellular)
   Genes: VSAL_I2756

19. L-Proline:NADP+ 5-oxidoreductase, EC 1.5.1.2
   2 H(+) + (S)-1-pyrroline-5-carboxylate + NADPH ⇌ L-proline + NADP(+)  (intracellular)
   Genes: VSAL_I0542 or VSAL_II0819

20. trans-4-Hydroxy-L-proline:NADP+ 5-oxidoreductase, EC 1.5.1.12, 1.5.1.2
   H(+) + H(+) + NADPH + 1-pyrroline-3-hydroxy-5-carboxylate ⇌ NADP(+) + trans-4-hydroxy-L-proline zwitterion  (intracellular)
   Genes: VSAL_I0542

21. trans-4-Hydroxy-L-proline:NAD+ 5-oxidoreductase, EC 1.5.1.12, 1.5.1.2
   H(+) + H(+) + NADH(2-) + 1-pyrroline-3-hydroxy-5-carboxylate ⇌ NAD(+) + trans-4-hydroxy-L-proline zwitterion  (intracellular)
   Genes: VSAL_I0542

22. trans-4-Hydroxy-L-proline:(acceptor) oxidoreductase, EC 1.5.-.-, 1.5.1.12, 1.5.99.8
   H(+) + FADH2 + 1-pyrroline-3-hydroxy-5-carboxylate ⇌ trans-4-hydroxy-L-proline zwitterion + FAD  (intracellular)
   Genes: VSAL_I0542

23. L-Proline:NAD+ 5-oxidoreductase, EC 1.5.1.2, 1.5.99.8
   H(+) + H(+) + NADH(2-) + (S)-1-pyrroline-5-carboxylate ⇌ L-proline + NAD(+)  (intracellular)
   Genes: VSAL_I0542 or VSAL_II0819

24. L-1-Pyrroline-3-hydroxy-5-carboxylate:NAD+ oxidoreductase, EC 1.5.1.-, 1.5.1.12
   2 H2O + NAD(+) + 1-pyrroline-3-hydroxy-5-carboxylate ⇌ H(+) + NADH(2-) + 4-hydroxy-L-glutamate(1-)  (intracellular)
   Genes: VSAL_II0819

25. L-1-Pyrroline-3-hydroxy-5-carboxylate:NADP+ oxidoreductase, EC 1.5.1.12
   2 H2O + NADP(+) + 1-pyrroline-3-hydroxy-5-carboxylate ⇌ H(+) + 4-hydroxy-L-glutamate(1-) + NADPH  (intracellular)
   Genes: VSAL_II0819

26. L-erythro-4-Hydroxyglutamate:NAD+ oxidoreductase, EC 1.5.1.12, 1.5.99.8
   H2O + L-4-hydroxyglutamate semialdehyde + NAD(+) ⇌ 2 H(+) + NADH(2-) + 4-hydroxy-L-glutamate(1-)  (intracellular)
   Genes: VSAL_II0819

27. L-erythro-4-hydroxyglutamate:2-oxoglutarate aminotransferase, EC 2.6.1.1, 2.6.1.23
   2-oxoglutarate + 4-hydroxy-L-glutamate(1-) ⇌ L-glutamate + D-4-hydroxy-2-oxoglutarate  (intracellular)
   Genes: VSAL_II0789

28. D-4-Hydroxy-2-oxoglutarate glyoxylate-lyase, EC 4.1.1.3, 4.1.2.14, 4.1.3.16
   pyruvate + glyoxylate ⇌ D-4-hydroxy-2-oxoglutarate  (intracellular)
   Genes: VSAL_I0638 or VSAL_I0639 or VSAL_I0640 or VSAL_I2956 or VSAL_II0664

29. D-Aspartate:2-oxoglutarate aminotransferase, EC 2.6.1.21
   4-hydroxy-L-glutamate(1-) + oxaloacetate ⇌ D-4-hydroxy-2-oxoglutarate + D-aspartate(1-)  (intracellular)
   Genes: VSAL_II0789

30. N-succinyl-L-glutamate amidohydrolase, EC 3.5.1.96
   succinate(2-) + L-glutamate ⇌ N-(3-carboxylatopropanoyl)-L-glutamate(3-) + H2O  (intracellular)
   Genes: VSAL_I1730

31. N-succinyl-L-glutamate 5-semialdehyde:NAD+ oxidoreductase, EC 1.2.1.71
   2 H(+) + NADH(2-) + N-(3-carboxylatopropanoyl)-L-glutamate(3-) ⇌ N-succinyl-L-glutamic 5-semialdehyde(2-) + H2O + NAD(+)  (intracellular)
   Genes: VSAL_I2735

32. L-Glutamate 5-semialdehyde:NAD+ oxidoreductase, EC 1.5.1.12
   H2O + L-glutamic 5-semialdehyde zwitterion + NAD(+) ⇌ 2 H(+) + NADH(2-) + L-glutamate  (intracellular)
   Genes: VSAL_II0819

33. ATP:L-glutamate 5-phosphotransferase, EC 2.7.2.11
   ATP + L-glutamate ⇌ L-gamma-glutamyl phosphate(2-) + ADP  (intracellular)
   Genes: VSAL_I0977

34. L-glutamate-5-semialdehyde:NADP+ 5-oxidoreductase (phosphorylating), EC 1.2.1.41
   H(+) + L-gamma-glutamyl phosphate(2-) + NADPH ⇌ L-glutamic 5-semialdehyde zwitterion + NADP(+) + phosphate  (intracellular)
   Genes: VSAL_I0978

35. 4-Aminobutyraldehyde:NAD+ oxidoreductase, EC 1.2.1.3
   H2O + 4-ammoniobutanal + NADP(+) ⇌ 2 H(+) + 4-aminobutanoate + NADPH  (intracellular)
   Genes: VSAL_I0877

36. 4-aminobutanal:NAD+ 1-oxidoreductase, EC 1.2.1.-, 1.2.1.19, 1.2.1.3
   H2O + 4-ammoniobutanal + NAD(+) ⇌ 2 H(+) + NADH(2-) + 4-aminobutanoate  (intracellular)
   Genes: VSAL_I0877

37. N4-Acetylaminobutanal:NAD+ oxidoreductase, EC 1.2.1.3
   2 H(+) + NADH(2-) + 4-acetamidobutanoate ⇌ 4-acetamidobutanal + H2O + NAD(+)  (intracellular)
   Genes: VSAL_I0877

38. L-glutamate:NAD+ oxidoreductase (deaminating), EC 1.4.1.2, 1.4.1.3, 1.4.1.4
   H2O + NAD(+) + L-glutamate ⇌ H(+) + NADH(2-) + NH4(+) + 2-oxoglutarate  (intracellular)
   Genes: VSAL_I2562 or VSAL_I2563 or VSAL_II0789

39. L-Glutamate:NADP+ oxidoreductase (deaminating), EC 1.4.1.13, 1.4.1.2, 1.4.1.3, 1.4.1.4
   H2O + NADP(+) + L-glutamate ⇌ H(+) + NH4(+) + 2-oxoglutarate + NADPH  (intracellular)
   Genes: VSAL_I2562 or VSAL_I2563 or VSAL_II0789

40. Creatinine iminohydrolase, EC 3.5.4.1, 3.5.4.21
   H(+) + creatinine + H2O ⇌ NH4(+) + N-methylhydantoin  (intracellular)
   Genes: VSAL_I0629

41. carboxyspermidine:NADP+ oxidoreductase, EC 1.5.1.43
   H2O + NADP(+) + carboxyspermidine ⇌ H(+) + putrescine + L-aspartate 4-semialdehyde + NADPH  (intracellular)
   Genes: VSAL_I2137

42. carboxynorspermidine:NADP+ oxidoreductase, EC 1.5.1.-, 1.5.1.43
   H2O + NADP(+) + carboxynorspermidine ⇌ H(+) + propane-1,3-diamine + L-aspartate 4-semialdehyde + NADPH  (intracellular)
   Genes: VSAL_I2137

43. N-Acetylputrescine acetylhydrolase, EC 3.5.1.62
   putrescine + acetate ⇌ N-acetylputrescinium + H2O  (intracellular)
   Genes: VSAL_II0440

44. L-Arginine,NADPH:oxygen oxidoreductase (nitric-oxide-forming), EC 1.14.13.165, 1.14.13.39
   4 H2O + 2 L-citrulline zwitterion + 2 nitric oxide + 3 NADP(+) ⇌ H(+) + 4 dioxygen + 3 NADPH + 2 L-argininium(1+)  (intracellular)
   Genes: VSAL_I0521

45. 2-(Nomega-L-arginino)succinate arginine-lyase (fumarate-forming), EC 4.3.2.1
   L-argininium(1+) + fumarate(2-) ⇌ (N(omega)-L-arginino)succinate(1-)  (intracellular)
   Genes: VSAL_I0684 or VSAL_I2710

46. succinyl-CoA:L-arginine N2-succinyltransferase, EC 2.3.1.109
   H(+) + CoA + N(2)-(3-carboxylatopropionyl)-L-arginine(1-) ⇌ L-argininium(1+) + succinyl-CoA(5-)  (intracellular)
   Genes: VSAL_I2734

47. L-proline:(acceptor) oxidoreductase, EC 1.5.99.8
   H(+) + AH2 + (S)-1-pyrroline-5-carboxylate ⇌ L-proline + an oxidized electron acceptor  (intracellular)
   Genes: VSAL_II0819 or VSAL_I0542

48. N-acetyl-L-citrulline amidohydrolase, EC 3.5.1.16, 3.5.1.-
   H2O + N-acetyl-L-citrullinate ⇌ L-citrulline zwitterion + acetate  (intracellular)
   Genes: VSAL_I2755

49. ATP:N-acetyl-L-glutamate 5-phosphotransferase, EC 2.7.2.8
   ATP + N-acetyl-L-glutamate(2-) ⇌ N-acetyl-L-gamma-glutamyl phosphate(3-) + ADP  (intracellular)
   Genes: VSAL_I2757